Glycerophospholipid metabolism in Variovorax paradoxus B4 (part 2 of 2)
Subsystem of AGORA2 Variovorax paradoxus B4, a genome-scale metabolic model of Variovorax paradoxus B4, version 2.01. It holds 180 reactions and 36 genes.

- CDP-1,2-dianteisoheptadecanoylglycerol (14-methyl-hexadecanoyl, anteiso-C17) + Glycerol 3-phosphate -> CMP + H+ + Phosphatidylglycerophosphate (14-methyl-hexadecanoyl, anteiso-C17) in the cytosol. anteisoheptadecanoyl-CDPdiacylglycerolsn-glycerol-3-phosphate 3-phosphatidyltransferase (EC 2.7.8.5), encoded by VAPA_RS23560 or VAPA_RS09220.
- H2O + Phosphatidylglycerophosphate (14-methyl-hexadecanoyl, anteiso-C17) -> Phosphatidylglycerol (14-methyl-hexadecanoyl, anteiso-C17) + phosphate in the cytosol. anteisoheptadecanoyl-Phosphatidylglycerophosphate phosphohydrolase (EC 3.1.3.27), encoded by VAPA_RS02815 or VAPA_RS24050.
- CDP-1,2-dianteisoheptadecanoylglycerol (14-methyl-hexadecanoyl, anteiso-C17) + L-serine -> CMP + H+ + Phosphatidylserine (14-methyl-hexadecanoyl, anteiso-C17) in the cytosol. anteisoheptadecanoyl-CDPdiacylglycerol-serine O-phosphatidyltransferase (EC 2.7.8.8), encoded by VAPA_RS12360 or VAPA_RS16450.
- H+ + Phosphatidylserine (14-methyl-hexadecanoyl, anteiso-C17) -> CO2 + Phosphatidylethanolamine (14-methyl-hexadecanoyl, anteiso-C17) in the cytosol. anteisoheptadecanoyl-phosphatidylserine decarboxylase (EC 4.1.1.65), encoded by VAPA_RS08900.
- Glycerol 3-phosphate + H+ + fa1coa,Iso-C14:0 CoA Isotetradecanoyl-CoA -> 1-isotetradecanoyl-sn-glycerol 3-phosphate (12-methyl-tridecanoyl, iso-C14) + CoA in the cytosol. isotetradecanoyl-glycerol-3-phosphate O-acyltransferase (EC 2.3.1.15), encoded by VAPA_RS07315 and VAPA_RS19265.
- 1-isotetradecanoyl-sn-glycerol 3-phosphate (12-methyl-tridecanoyl, iso-C14) + fa1coa,Iso-C14:0 CoA Isotetradecanoyl-CoA -> CoA + H+ + 1,2-diisotetradecanoyl-sn-glycerol 3-phosphate (12-methyl-tridecanoyl, iso-C14) in the cytosol. isotetradecanoyl-1-acylglycerol-3-phosphate O-acyltransferase (EC 2.3.1.51), encoded by VAPA_RS23320 or VAPA_RS23580 or VAPA_RS04865.
- CTP + H+ + 1,2-diisotetradecanoyl-sn-glycerol 3-phosphate (12-methyl-tridecanoyl, iso-C14) -> CDP-1,2-diisotetradecanoylglycerol (12-methyl-tridecanoyl, iso-C14) + Diphosphate in the cytosol. isotetradecanoyl-phosphatidate cytidylyltransferase (EC 2.7.7.41), encoded by VAPA_RS23585 or VAPA_RS14510 or VAPA_RS04860.
- CDP-1,2-diisotetradecanoylglycerol (12-methyl-tridecanoyl, iso-C14) + Glycerol 3-phosphate -> CMP + H+ + Phosphatidylglycerophosphate (12-methyltridecanoyl, iso-C14) in the cytosol. isotetradecanoyl-CDPdiacylglycerolsn-glycerol-3-phosphate 3-phosphatidyltransferase (EC 2.7.8.5), encoded by VAPA_RS23560 or VAPA_RS09220.
- H2O + Phosphatidylglycerophosphate (12-methyltridecanoyl, iso-C14) -> Phosphatidylglycerol (12-methyltridecanoyl, iso-C14) + phosphate in the cytosol. isotetradecanoyl-Phosphatidylglycerophosphate phosphohydrolase (EC 3.1.3.27), encoded by VAPA_RS02815 or VAPA_RS24050.
- CDP-1,2-diisotetradecanoylglycerol (12-methyl-tridecanoyl, iso-C14) + L-serine -> CMP + H+ + Phosphatidylserine (12-methyl-tridecanoyl, iso-C14) in the cytosol. isotetradecanoyl-CDPdiacylglycerol-serine O-phosphatidyltransferase (EC 2.7.8.8), encoded by VAPA_RS12360 or VAPA_RS16450.
- H+ + Phosphatidylserine (12-methyl-tridecanoyl, iso-C14) -> CO2 + Phosphatidylethanolamine (12-methyl-tridecanoyl, iso-C14) in the cytosol. isotetradecanoyl-phosphatidylserine decarboxylase (EC 4.1.1.65), encoded by VAPA_RS08900.
- Glycerol 3-phosphate + H+ + fa3coa,Iso-C15:0 CoA Isopentadecanoyl-CoA -> 1-isopentadecanoyl-sn-glycerol 3-phosphate (13-methyl-tetradecanoyl, iso-C15) + CoA in the cytosol. isopentadecanoyl-glycerol-3-phosphate O-acyltransferase (EC 2.3.1.15), encoded by VAPA_RS07315 and VAPA_RS19265.
- 1-isopentadecanoyl-sn-glycerol 3-phosphate (13-methyl-tetradecanoyl, iso-C15) + fa3coa,Iso-C15:0 CoA Isopentadecanoyl-CoA -> CoA + H+ + 1,2-diisopentadecanoyl-sn-glycerol 3-phosphate (13-methyl-tetradecanoyl, iso-C15) in the cytosol. isopentadecanoyl-1-acylglycerol-3-phosphate O-acyltransferase (EC 2.3.1.51), encoded by VAPA_RS23320 or VAPA_RS23580 or VAPA_RS04865.
- CTP + H+ + 1,2-diisopentadecanoyl-sn-glycerol 3-phosphate (13-methyl-tetradecanoyl, iso-C15) -> CDP-1,2-diisopentadecanoylglycerol (13-methyl-tetradecanoyl, iso-C15) + Diphosphate in the cytosol. isopentadecanoyl-phosphatidate cytidylyltransferase (EC 2.7.7.41), encoded by VAPA_RS14510 or VAPA_RS04860 or VAPA_RS23585.
- CDP-1,2-diisopentadecanoylglycerol (13-methyl-tetradecanoyl, iso-C15) + Glycerol 3-phosphate -> CMP + H+ + Phosphatidylglycerophosphate (13-methyltetradecanoyl, iso-C15) in the cytosol. isopentadecanoyl-CDPdiacylglycerolsn-glycerol-3-phosphate 3-phosphatidyltransferase (EC 2.7.8.5), encoded by VAPA_RS09220 or VAPA_RS23560.
- H2O + Phosphatidylglycerophosphate (13-methyltetradecanoyl, iso-C15) -> Phosphatidylglycerol (13-methyltetradecanoyl, iso-C15) + phosphate in the cytosol. isopentadecanoyl-Phosphatidylglycerophosphate phosphohydrolase (EC 3.1.3.27), encoded by VAPA_RS02815 or VAPA_RS24050.
- CDP-1,2-diisopentadecanoylglycerol (13-methyl-tetradecanoyl, iso-C15) + L-serine -> CMP + H+ + Phosphatidylserine (13-methyl-tetradecanoyl, iso-C15) in the cytosol. isopentadecanoyl-CDPdiacylglycerol-serine O-phosphatidyltransferase (EC 2.7.8.8), encoded by VAPA_RS16450 or VAPA_RS12360.
- H+ + Phosphatidylserine (13-methyl-tetradecanoyl, iso-C15) -> CO2 + Phosphatidylethanolamine (13-methyl-tetradecanoyl, iso-C15) in the cytosol. isopentadecanoyl-phosphatidylserine decarboxylase (EC 4.1.1.65), encoded by VAPA_RS08900.
- Glycerol 3-phosphate + H+ + fa6coa,Iso-C16:0 CoA Isohexadecanoyl-CoA -> 1-isohexadecanoyl-sn-glycerol 3-phosphate (14-methyl-pentadecanoyl, iso-C16) + CoA in the cytosol. isohexadecanoyl-glycerol-3-phosphate O-acyltransferase (EC 2.3.1.15), encoded by VAPA_RS19265 and VAPA_RS07315.
- 1-isohexadecanoyl-sn-glycerol 3-phosphate (14-methyl-pentadecanoyl, iso-C16) + fa6coa,Iso-C16:0 CoA Isohexadecanoyl-CoA -> CoA + H+ + 1,2-diisohexadecanoyl-sn-glycerol 3-phosphate (14-methyl-pentadecanoyl, iso-C16) in the cytosol. isohexadecanoyl-1-acylglycerol-3-phosphate O-acyltransferase (EC 2.3.1.51), encoded by VAPA_RS23580 or VAPA_RS04865 or VAPA_RS23320.
- CTP + H+ + 1,2-diisohexadecanoyl-sn-glycerol 3-phosphate (14-methyl-pentadecanoyl, iso-C16) -> CDP-1,2-diisohexadecanoylglycerol (14-methyl-pentadecanoyl, iso-C16) + Diphosphate in the cytosol. isohexadecanoyl-phosphatidate cytidylyltransferase (EC 2.7.7.41), encoded by VAPA_RS23585 or VAPA_RS04860 or VAPA_RS14510.
- CDP-1,2-diisohexadecanoylglycerol (14-methyl-pentadecanoyl, iso-C16) + Glycerol 3-phosphate -> CMP + H+ + Phosphatidylglycerophosphate (14-methylpentadecanoyl, iso-C16) in the cytosol. isohexadecanoyl-CDPdiacylglycerolsn-glycerol-3-phosphate 3-phosphatidyltransferase (EC 2.7.8.5), encoded by VAPA_RS23560 or VAPA_RS09220.
- H2O + Phosphatidylglycerophosphate (14-methylpentadecanoyl, iso-C16) -> Phosphatidylglycerol (14-methylpentadecanoyl, iso-C16) + phosphate in the cytosol. isohexadecanoyl-Phosphatidylglycerophosphate phosphohydrolase (EC 3.1.3.27), encoded by VAPA_RS02815 or VAPA_RS24050.
- CDP-1,2-diisohexadecanoylglycerol (14-methyl-pentadecanoyl, iso-C16) + L-serine -> CMP + H+ + Phosphatidylserine (14-methyl-pentadecanoyl, iso-C16) in the cytosol. isohexadecanoyl-CDPdiacylglycerol-serine O-phosphatidyltransferase (EC 2.7.8.8), encoded by VAPA_RS12360 or VAPA_RS16450.
- H+ + Phosphatidylserine (14-methyl-pentadecanoyl, iso-C16) -> CO2 + Phosphatidylethanolamine (14-methyl-pentadecanoyl, iso-C16) in the cytosol. isohexadecanoyl-phosphatidylserine decarboxylase (EC 4.1.1.65), encoded by VAPA_RS08900.
- Glycerol 3-phosphate + fa11coa, Iso-C17:0 CoA Isoheptadecanoyl-CoA -> 1-isoheptadecanoyl-sn-glycerol 3-phosphate (15-methyl-hexadecanoyl, iso-C17) + CoA in the cytosol. isoheptadecanoyl-glycerol-3-phosphate O-acyltransferase (EC 2.3.1.15), encoded by VAPA_RS19265 and VAPA_RS07315.
- 1-isoheptadecanoyl-sn-glycerol 3-phosphate (15-methyl-hexadecanoyl, iso-C17) + fa11coa, Iso-C17:0 CoA Isoheptadecanoyl-CoA -> CoA + 1,2-diisoheptadecanoyl-sn-glycerol 3-phosphate (15-methyl-hexadecanoyl, iso-C17) in the cytosol. isoheptadecanoyl-1-acylglycerol-3-phosphate O-acyltransferase (EC 2.3.1.51), encoded by VAPA_RS23320 or VAPA_RS23580 or VAPA_RS04865.
- CTP + H+ + 1,2-diisoheptadecanoyl-sn-glycerol 3-phosphate (15-methyl-hexadecanoyl, iso-C17) -> CDP-1,2-diisoheptadecanoylglycerol (15-methyl-hexadecanoyl, iso-C17) + Diphosphate in the cytosol. isoheptadecanoyl-phosphatidate cytidylyltransferase (EC 2.7.7.41), encoded by VAPA_RS23585 or VAPA_RS14510 or VAPA_RS04860.
- CDP-1,2-diisoheptadecanoylglycerol (15-methyl-hexadecanoyl, iso-C17) + Glycerol 3-phosphate -> CMP + H+ + Phosphatidylglycerophosphate (15-methyl-hexadecanoyl, iso-C17) in the cytosol. isoheptadecanoyl-CDPdiacylglycerolsn-glycerol-3-phosphate 3-phosphatidyltransferase (EC 2.7.8.5), encoded by VAPA_RS23560 or VAPA_RS09220.
- H2O + Phosphatidylglycerophosphate (15-methyl-hexadecanoyl, iso-C17) -> Phosphatidylglycerol (15-methyl-hexadecanoyl, iso-C17) + phosphate in the cytosol. isoheptadecanoyl-Phosphatidylglycerophosphate phosphohydrolase (EC 3.1.3.27), encoded by VAPA_RS02815 or VAPA_RS24050.
- CDP-1,2-diisoheptadecanoylglycerol (15-methyl-hexadecanoyl, iso-C17) + L-serine -> CMP + H+ + Phosphatidylserine (15-methyl-hexadecanoyl, iso-C17) in the cytosol. isoheptadecanoyl-CDPdiacylglycerol-serine O-phosphatidyltransferase (EC 2.7.8.8), encoded by VAPA_RS16450 or VAPA_RS12360.
- H+ + Phosphatidylserine (15-methyl-hexadecanoyl, iso-C17) -> CO2 + Phosphatidylethanolamine (15-methyl-hexadecanoyl, iso-C17) in the cytosol. isoheptadecanoyl-phosphatidylserine decarboxylase (EC 4.1.1.65), encoded by VAPA_RS08900.
- Glycerol 3-phosphate + NAD+ <-> Dihydroxyacetone phosphate + H+ + NADH in the cytosol. Glycerol-3-Phosphate Dehydrogenase (NAD) (EC 1.1.1.94), encoded by VAPA_RS21015.
- Glycerol 3-phosphate + NADP+ -> Dihydroxyacetone phosphate + H+ + NADPH in the cytosol. glycerol-3-phosphate dehydrogenase (NADP) (EC 1.1.1.94), encoded by VAPA_RS21015.
- Glycerol 3-phosphate + Ubiquinone-8 -> Dihydroxyacetone phosphate + Ubiquinol-8 in the cytosol. glycerol-3-phosphate dehydrogenase (ubiquinone-8) (EC 1.1.99.5), encoded by VAPA_RS17220.
- Glycerol 3-phosphate + Menaquinone 8 -> Dihydroxyacetone phosphate + Menaquinol 8 in the cytosol. glycerol-3-phosphate dehydrogenase (menaquinone-8) (EC 1.1.99.5), encoded by VAPA_RS17220.
- 2-Demethylmenaquinone 8 + Glycerol 3-phosphate -> 2-Demethylmenaquinol 8 + Dihydroxyacetone phosphate in the cytosol. glycerol-3-phosphate dehydrogenase (demethylmenaquinone-8) (EC 1.1.99.5), encoded by VAPA_RS17220.
- FAD + Glycerol 3-phosphate -> Dihydroxyacetone phosphate + FADH2 in the cytosol. glycerol 3 phosphate dehydrogenase FAD irreversible, encoded by VAPA_RS17220.
- CDP-1,2-ditetradecanoylglycerol + L-serine -> CMP + H+ + phosphatidylserine (ditetradecanoyl, n-C14:0) in the cytosol. Phosphatidylserine syntase (n-C14:0) (EC 2.7.8.8), encoded by VAPA_RS16450 or VAPA_RS12360.
- H+ + phosphatidylserine (ditetradecanoyl, n-C14:0) -> CO2 + phosphatidylethanolamine (ditetradecanoyl, n-C14:0) in the cytosol. Phosphatidylserine decarboxylase (n-C14:0) (EC 4.1.1.65), encoded by VAPA_RS08900.
- 1,2-Diacyl-sn-glycerol (didodecanoyl, n-C12:0) + ATP -> ADP + H+ + 1,2-didodecanoyl-sn-glycerol 3-phosphate in the cytosol. diacylglycerol kinase (n-C12:0) (EC 2.7.1.107), encoded by VAPA_RS12315.
- 1,2-Diacyl-sn-glycerol (ditetradecanoyl, n-C14:0) + ATP -> ADP + H+ + 1,2-ditetradecanoyl-sn-glycerol 3-phosphate in the cytosol. diacylglycerol kinase (n-C14:0) (EC 2.7.1.107), encoded by VAPA_RS12315.
- 1,2-Diacyl-sn-glycerol (ditetradec-7-enoyl, n-C14:1) + ATP -> ADP + H+ + 1,2-ditetradec-7-enoyl-sn-glycerol 3-phosphate in the cytosol. diacylglycerol kinase (n-C14:1) (EC 2.7.1.107), encoded by VAPA_RS12315.
- 1,2-Diacyl-sn-glycerol (dihexadecanoyl, n-C16:0) + ATP -> ADP + H+ + 1,2-dihexadecanoyl-sn-glycerol 3-phosphate in the cytosol. diacylglycerol kinase (n-C16:0) (EC 2.7.1.107), encoded by VAPA_RS12315.
- 1,2-Diacyl-sn-glycerol (dihexadec-9-enoyl, n-C16:1) + ATP -> ADP + H+ + 1,2-dihexadec-9-enoyl-sn-glycerol 3-phosphate in the cytosol. diacylglycerol kinase (n-C16:1) (EC 2.7.1.107), encoded by VAPA_RS12315.
- 1,2-Diacyl-sn-glycerol (dioctadecanoyl, n-C18:0) + ATP -> ADP + H+ + 1,2-dioctadecanoyl-sn-glycerol 3-phosphate in the cytosol. diacylglycerol kinase (n-C18:0) (EC 2.7.1.107), encoded by VAPA_RS12315.
- 1,2-Diacyl-sn-glycerol (dioctadec-11-enoyl, n-C18:1) + ATP -> ADP + H+ + 1,2-dioctadec-11-enoyl-sn-glycerol 3-phosphate in the cytosol. diacylglycerol kinase (n-C18:1) (EC 2.7.1.107), encoded by VAPA_RS12315.
- sn-Glycero-3-phosphocholine + H2O -> Choline + Glycerol 3-phosphate + H+ in the cytosol. Glycerophosphodiester Phosphodiesterase (Glycerophosphocholine) (EC 3.1.4.2, 3.1.4.46), encoded by VAPA_RS21210 or VAPA_RS20495 or VAPA_RS18730 or VAPA_RS01980.
- 1,2-Dianteisoheptadecanoyl-sn-glycerol + ATP -> ADP + H+ + 1,2-dianteisoheptadecanoyl-sn-glycerol 3-phosphate (14-methyl-hexadecanoyl, anteiso-C17) in the cytosol. anteisoheptadecanoyl-Diacylglycerol kinase (EC 2.7.1.107), encoded by VAPA_RS12315.
- 1,2-Dianteisopentadecanoyl-sn-glycerol + ATP -> ADP + H+ + 1,2-dianteisopentadecanoyl-sn-glycerol 3-phosphate (12-methyl-tetradecanoyl, anteiso-C15) in the cytosol. anteisopentadecanoyl-Diacylglycerol kinase (EC 2.7.1.107), encoded by VAPA_RS12315.
- 1,2-Diisoheptadecanoyl-sn-glycerol + ATP -> ADP + H+ + 1,2-diisoheptadecanoyl-sn-glycerol 3-phosphate (15-methyl-hexadecanoyl, iso-C17) in the cytosol. isoheptadecanoyl-Diacylglycerol kinase (EC 2.7.1.107), encoded by VAPA_RS12315.
- 1,2-Diisohexadecanoyl-sn-glycerol + ATP -> ADP + H+ + 1,2-diisohexadecanoyl-sn-glycerol 3-phosphate (14-methyl-pentadecanoyl, iso-C16) in the cytosol. isohexadecanoyl-Diacylglycerol kinase (EC 2.7.1.107), encoded by VAPA_RS12315.
- 1,2-Diisopentadecanoyl-sn-glycerol + ATP -> ADP + H+ + 1,2-diisopentadecanoyl-sn-glycerol 3-phosphate (13-methyl-tetradecanoyl, iso-C15) in the cytosol. isopentadecanoyl-Diacylglycerol kinase (EC 2.7.1.107), encoded by VAPA_RS12315.
- 1,2-Diisotetradecanoyl-sn-glycerol + ATP -> ADP + H+ + 1,2-diisotetradecanoyl-sn-glycerol 3-phosphate (12-methyl-tridecanoyl, iso-C14) in the cytosol. isotetradecanoyl-Diacylglycerol kinase (EC 2.7.1.107), encoded by VAPA_RS12315.
- 1-Acyl-sn-glycero-3-phosphoethanolamine (n-C12:0) + H2O -> laurate + sn-Glycero-3-phosphoethanolamine + H+ in the cytosol. Lysophospholipase L1 (2-acylglycerophosphoethanolamine, n-C12:0) (EC 3.1.1.5), encoded by VAPA_RS26970.
- sn-Glycero-3-phosphoethanolamine + H2O -> Ethanolamine + Glycerol 3-phosphate + H+ in the cytosol. Glycerophosphodiester phosphodiesterase (Glycerophosphoethanolamine) (EC 3.1.4.46), encoded by VAPA_RS18730 or VAPA_RS20495 or VAPA_RS01980 or VAPA_RS21210.
- 1-Acyl-sn-glycero-3-phosphoethanolamine (n-C14:0) + H2O -> sn-Glycero-3-phosphoethanolamine + H+ + tetradecanoate (n-C14:0) in the cytosol. Lysophospholipase L1 (2-acylglycerophosphoethanolamine, n-C14:0) (EC 3.1.1.5), encoded by VAPA_RS26970.
- 1-Acyl-sn-glycero-3-phosphoethanolamine (n-C14:1) + H2O -> sn-Glycero-3-phosphoethanolamine + H+ + tetradecenoate (n-C14:1) in the cytosol. Lysophospholipase L1 (2-acylglycerophosphoethanolamine, n-C14:1) (EC 3.1.1.5), encoded by VAPA_RS26970.
- 1-Acyl-sn-glycero-3-phosphoethanolamine (n-C16:0) + H2O -> sn-Glycero-3-phosphoethanolamine + H+ + Hexadecanoate (n-C16:0) in the cytosol. Lysophospholipase L1 (2-acylglycerophosphoethanolamine, n-C16:0) (EC 3.1.1.5), encoded by VAPA_RS26970.
- 1-Acyl-sn-glycero-3-phosphoethanolamine (n-C16:1) + H2O -> sn-Glycero-3-phosphoethanolamine + H+ + Hexadecenoate (n-C16:1) in the cytosol. Lysophospholipase L1 (2-acylglycerophosphoethanolamine, n-C16:1) (EC 3.1.1.5), encoded by VAPA_RS26970.
- 1-Acyl-sn-glycero-3-phosphoethanolamine (n-C18:0) + H2O -> sn-Glycero-3-phosphoethanolamine + H+ + octadecanoate (n-C18:0) in the cytosol. Lysophospholipase L1 (2-acylglycerophosphoethanolamine, n-C18:0) (EC 3.1.1.5), encoded by VAPA_RS26970.
- 1-Acyl-sn-glycero-3-phosphoethanolamine (n-C18:1) + H2O -> sn-Glycero-3-phosphoethanolamine + H+ + octadecenoate (n-C18:1) in the cytosol. Lysophospholipase L1 (2-acylglycerophosphoethanolamine, n-C18:1) (EC 3.1.1.5), encoded by VAPA_RS26970.
- 1-Acyl-sn-glycero-3-phosphoglycerol (n-C12:0) + H2O -> laurate + Glycerophosphoglycerol + H+ in the cytosol. Lysophospholipase L1 (2-acylglycerophosphoglycerol, n-C12:0) (EC 3.1.1.5), encoded by VAPA_RS26970.
- Glycerophosphoglycerol + H2O -> Glycerol 3-phosphate + Glycerol + H+ in the cytosol. Glycerophosphodiester phosphodiesterase (Glycerophosphoglycerol) (EC 3.1.4.46), encoded by VAPA_RS01980 or VAPA_RS18730 or VAPA_RS20495 or VAPA_RS21210.
- 1-Acyl-sn-glycero-3-phosphoglycerol (n-C14:0) + H2O -> Glycerophosphoglycerol + H+ + tetradecanoate (n-C14:0) in the cytosol. Lysophospholipase L1 (2-acylglycerophosphoglycerol, n-C14:0) (EC 3.1.1.5), encoded by VAPA_RS26970.
- 1-Acyl-sn-glycero-3-phosphoglycerol (n-C14:1) + H2O -> Glycerophosphoglycerol + H+ + tetradecenoate (n-C14:1) in the cytosol. Lysophospholipase L1 (2-acylglycerophosphoglycerol, n-C14:1) (EC 3.1.1.5), encoded by VAPA_RS26970.
- 1-Acyl-sn-glycero-3-phosphoglycerol (n-C16:0) + H2O -> Glycerophosphoglycerol + H+ + Hexadecanoate (n-C16:0) in the cytosol. Lysophospholipase L1 (2-acylglycerophosphoglycerol, n-C16:0) (EC 3.1.1.5), encoded by VAPA_RS26970.
- 1-Acyl-sn-glycero-3-phosphoglycerol (n-C16:1) + H2O -> Glycerophosphoglycerol + H+ + Hexadecenoate (n-C16:1) in the cytosol. Lysophospholipase L1 (2-acylglycerophosphoglycerol, n-C16:1) (EC 3.1.1.5), encoded by VAPA_RS26970.
- 1-Acyl-sn-glycero-3-phosphoglycerol (n-C18:0) + H2O -> Glycerophosphoglycerol + H+ + octadecanoate (n-C18:0) in the cytosol. Lysophospholipase L1 (2-acylglycerophosphoglycerol, n-C18:0) (EC 3.1.1.5), encoded by VAPA_RS26970.
- 1-Acyl-sn-glycero-3-phosphoglycerol (n-C18:1) + H2O -> Glycerophosphoglycerol + H+ + octadecenoate (n-C18:1) in the cytosol. Lysophospholipase L1 (2-acylglycerophosphoglycerol, n-C18:1) (EC 3.1.1.5), encoded by VAPA_RS26970.
- 2-dodecanoyl-sn-glycerol 3-phosphate + H2O -> laurate + Glycerol 3-phosphate + 2 H+ in the cytosol. Lysophospholipase L2 (2-acylglycerophosphotidate, n-C12:0) (EC 3.1.1.5), encoded by VAPA_RS26970.
- 2-tetradecanoyl-sn-glycerol 3-phosphate + H2O -> Glycerol 3-phosphate + 2 H+ + tetradecanoate (n-C14:0) in the cytosol. Lysophospholipase L2 (2-acylglycerophosphotidate, n-C14:0) (EC 3.1.1.5), encoded by VAPA_RS26970.
- 2-tetradec-7-enoyl-sn-glycerol 3-phosphate + H2O -> Glycerol 3-phosphate + 2 H+ + tetradecenoate (n-C14:1) in the cytosol. Lysophospholipase L2 (2-acylglycerophosphotidate, n-C14:1) (EC 3.1.1.5), encoded by VAPA_RS26970.
- 2-hexadecanoyl-sn-glycerol 3-phosphate + H2O -> Glycerol 3-phosphate + 2 H+ + Hexadecanoate (n-C16:0) in the cytosol. Lysophospholipase L2 (2-acylglycerophosphotidate, n-C16:0) (EC 3.1.1.5), encoded by VAPA_RS26970.
- 2-hexadec-9-enoyl-sn-glycerol 3-phosphate + H2O -> Glycerol 3-phosphate + 2 H+ + Hexadecenoate (n-C16:1) in the cytosol. Lysophospholipase L2 (2-acylglycerophosphotidate, n-C16:1) (EC 3.1.1.5), encoded by VAPA_RS26970.
- 2-octadecanoyl-sn-glycerol 3-phosphate + H2O -> Glycerol 3-phosphate + 2 H+ + octadecanoate (n-C18:0) in the cytosol. Lysophospholipase L2 (2-acylglycerophosphotidate, n-C18:0) (EC 3.1.1.5), encoded by VAPA_RS26970.
- 2-octadec-11-enoyl-sn-glycerol 3-phosphate + H2O -> Glycerol 3-phosphate + 2 H+ + octadecenoate (n-C18:1) in the cytosol. Lysophospholipase L2 (2-acylglycerophosphotidate, n-C18:1) (EC 3.1.1.5), encoded by VAPA_RS26970.
- 2-Acyl-sn-glycero-3-phosphoethanolamine (n-C12:0) + H2O -> laurate + sn-Glycero-3-phosphoethanolamine + H+ in the cytosol. Lysophospholipase L2 (2-acylglycerophosphoethanolamine, n-C12:0) (EC 3.1.1.5), encoded by VAPA_RS26970.
- 2-Acyl-sn-glycero-3-phosphoethanolamine (n-C14:0) + H2O -> sn-Glycero-3-phosphoethanolamine + H+ + tetradecanoate (n-C14:0) in the cytosol. Lysophospholipase L2 (2-acylglycerophosphoethanolamine, n-C14:0) (EC 3.1.1.5), encoded by VAPA_RS26970.
- 2-Acyl-sn-glycero-3-phosphoethanolamine (n-C14:1) + H2O -> sn-Glycero-3-phosphoethanolamine + H+ + tetradecenoate (n-C14:1) in the cytosol. Lysophospholipase L2 (2-acylglycerophosphoethanolamine, n-C14:1) (EC 3.1.1.5), encoded by VAPA_RS26970.
- 2-Acyl-sn-glycero-3-phosphoethanolamine (n-C16:0) + H2O -> sn-Glycero-3-phosphoethanolamine + H+ + Hexadecanoate (n-C16:0) in the cytosol. Lysophospholipase L2 (2-acylglycerophosphoethanolamine, n-C16:0) (EC 3.1.1.5), encoded by VAPA_RS26970.
- 2-Acyl-sn-glycero-3-phosphoethanolamine (n-C16:1) + H2O -> sn-Glycero-3-phosphoethanolamine + H+ + Hexadecenoate (n-C16:1) in the cytosol. Lysophospholipase L2 (2-acylglycerophosphoethanolamine, n-C16:1) (EC 3.1.1.5), encoded by VAPA_RS26970.
- 2-Acyl-sn-glycero-3-phosphoethanolamine (n-C18:0) + H2O -> sn-Glycero-3-phosphoethanolamine + H+ + octadecanoate (n-C18:0) in the cytosol. Lysophospholipase L2 (2-acylglycerophosphoethanolamine, n-C18:0) (EC 3.1.1.5), encoded by VAPA_RS26970.
- 2-Acyl-sn-glycero-3-phosphoethanolamine (n-C18:1) + H2O -> sn-Glycero-3-phosphoethanolamine + H+ + octadecenoate (n-C18:1) in the cytosol. Lysophospholipase L2 (2-acylglycerophosphoethanolamine, n-C18:1) (EC 3.1.1.5), encoded by VAPA_RS26970.
- 2-Acyl-sn-glycero-3-phosphoglycerol (n-C12:0) + H2O -> laurate + Glycerophosphoglycerol + H+ in the cytosol. Lysophospholipase L2 (2-acylglycerophosphoglycerol, n-C12:0) (EC 3.1.1.5), encoded by VAPA_RS26970.
- 2-Acyl-sn-glycero-3-phosphoglycerol (n-C14:0) + H2O -> Glycerophosphoglycerol + H+ + tetradecanoate (n-C14:0) in the cytosol. Lysophospholipase L2 (2-acylglycerophosphoglycerol, n-C14:0) (EC 3.1.1.5), encoded by VAPA_RS26970.
- 2-Acyl-sn-glycero-3-phosphoglycerol (n-C14:1) + H2O -> Glycerophosphoglycerol + H+ + tetradecenoate (n-C14:1) in the cytosol. Lysophospholipase L2 (2-acylglycerophosphoglycerol, n-C14:1) (EC 3.1.1.5), encoded by VAPA_RS26970.
- 2-Acyl-sn-glycero-3-phosphoglycerol (n-C16:0) + H2O -> Glycerophosphoglycerol + H+ + Hexadecanoate (n-C16:0) in the cytosol. Lysophospholipase L2 (2-acylglycerophosphoglycerol, n-C16:0) (EC 3.1.1.5), encoded by VAPA_RS26970.
- 2-Acyl-sn-glycero-3-phosphoglycerol (n-C16:1) + H2O -> Glycerophosphoglycerol + H+ + Hexadecenoate (n-C16:1) in the cytosol. Lysophospholipase L2 (2-acylglycerophosphoglycerol, n-C16:1) (EC 3.1.1.5), encoded by VAPA_RS26970.
- 2-Acyl-sn-glycero-3-phosphoglycerol (n-C18:0) + H2O -> Glycerophosphoglycerol + H+ + octadecanoate (n-C18:0) in the cytosol. Lysophospholipase L2 (2-acylglycerophosphoglycerol, n-C18:0) (EC 3.1.1.5), encoded by VAPA_RS26970.
- 2-Acyl-sn-glycero-3-phosphoglycerol (n-C18:1) + H2O -> Glycerophosphoglycerol + H+ + octadecenoate (n-C18:1) in the cytosol. Lysophospholipase L2 (2-acylglycerophosphoglycerol, n-C18:1) (EC 3.1.1.5), encoded by VAPA_RS26970.